The Consensus Genome-Scale Metabolic Model of Yeast (hongzhonglu/digital_cell_course): Transport [c, m]
Organism: Saccharomyces cerevisiae S288C
104 reactions and 20 genes.

1. 2-oxoadipate and 2-oxoglutarate transport
   2-oxoadipic acid [mitochondrion] + 2-oxoglutarate [cytoplasm] ⇌ 2-oxoadipic acid [cytoplasm] + 2-oxoglutarate [mitochondrion]
   Genes: ODC2 or ODC1
   Evidence: PMID 16844075, 11013234
   MetaNetX MNXR94819

2. AKG transporter, mitochonrial
   2-oxoglutarate [cytoplasm] + citrate [mitochondrion] ⇌ 2-oxoglutarate [mitochondrion] + citrate [cytoplasm]
   Genes: YHM2
   Evidence: PMID 20371607
   MetaNetX MNXR95654

3. citrate transport
   (S)-malate [mitochondrion] + citrate [cytoplasm] ⇌ (S)-malate [cytoplasm] + citrate [mitochondrion]
   Genes: CTP1
   MetaNetX MNXR96753

4. citrate transport
   citrate [cytoplasm] + phosphoenolpyruvate [mitochondrion] ⇌ citrate [mitochondrion] + phosphoenolpyruvate [cytoplasm]
   Genes: CTP1
   MetaNetX MNXR96754

5. citrate transport
   citrate [cytoplasm] + isocitrate [mitochondrion] ⇌ citrate [mitochondrion] + isocitrate [cytoplasm]
   Genes: CTP1
   MetaNetX MNXR96755

6. 3-hexaprenyl-4,5-dihydroxybenzoate transport
   3-hexaprenyl-4,5-dihydroxybenzoic acid [cytoplasm] ⇌ 3-hexaprenyl-4,5-dihydroxybenzoic acid [mitochondrion]
   Evidence: PMID 11583838
   MetaNetX MNXR94863

7. ADP/ATP transporter
   ADP [cytoplasm] + ATP [mitochondrion] ⇌ ADP [mitochondrion] + ATP [cytoplasm]
   Genes: PET9 or AAC3 or AAC1
   Evidence: PMID 22672422, 7003152, 14998997
   KEGG R00124; MetaNetX MNXR96123

8. coenzyme A transport
   CoA [cytoplasm] → CoA [mitochondrion]
   Genes: LEU5
   Evidence: PMID 11158296
   MetaNetX MNXR96815

9. D-lactate transport
   (R)-lactate [cytoplasm] + H+ [cytoplasm] → (R)-lactate [mitochondrion] + H+ [mitochondrion]
   Evidence: PMID 14871487
   MetaNetX MNXR97838

10. D-lactate/pyruvate antiport
   (R)-lactate [cytoplasm] + pyruvate [mitochondrion] ⇌ (R)-lactate [mitochondrion] + pyruvate [cytoplasm]
   Evidence: PMID 14871487
   MetaNetX MNXR97839

11. iron (II) transport
   iron(2+) [cytoplasm] → iron(2+) [mitochondrion]
   Genes: MRS3 or MRS4
   Evidence: PMID 9660806
   MetaNetX MNXR99505

12. isopentenyl diphosphate transport
   isopentenyl diphosphate [cytoplasm] ⇌ isopentenyl diphosphate [mitochondrion]
   Evidence: PMID 11583838
   MetaNetX MNXR100876

13. L-glutamate transport
   L-glutamate [cytoplasm] → L-glutamate [mitochondrion]
   Genes: AGC1
   Evidence: PMID 14622413
   MetaNetX MNXR100301

14. ornithine transport
   H+ [cytoplasm] + ornithine [mitochondrion] → H+ [mitochondrion] + ornithine [cytoplasm]
   Genes: ORT1
   Evidence: PMID 10428783
   MetaNetX MNXR102225

15. oxaloacetate transport
   H+ [cytoplasm] + oxaloacetate [cytoplasm] → H+ [mitochondrion] + oxaloacetate [mitochondrion]
   Genes: OAC1
   MetaNetX MNXR102102

16. pentaprenyl diphosphate transport
   pentaprenyl diphosphate [cytoplasm] ⇌ pentaprenyl diphosphate [mitochondrion]
   Evidence: PMID 11583838
   MetaNetX MNXR102483

17. phosphate transport
   H+ [cytoplasm] + phosphate [cytoplasm] → H+ [mitochondrion] + phosphate [mitochondrion]
   Genes: PIC2 or MIR1
   MetaNetX MNXR102872

18. succinate-fumarate transport
   fumarate [mitochondrion] + succinate [cytoplasm] → fumarate [cytoplasm] + succinate [mitochondrion]
   Genes: SFC1
   Evidence: PMID 9395087
   MetaNetX MNXR104633

19. 2-dehydro-3-deoxy-D-arabino-heptonate7-phohsphate transport
   7-phospho-2-dehydro-3-deoxy-D-arabino-heptonic acid [cytoplasm] ⇌ 7-phospho-2-dehydro-3-deoxy-D-arabino-heptonic acid [mitochondrion]
   MetaNetX MNXR94782

20. 2-dehydropantoate transport
   2-dehydropantoate [cytoplasm] ⇌ 2-dehydropantoate [mitochondrion]
   MetaNetX MNXR94793

21. 2-isopropylmalate transport
   2-isopropylmalate [cytoplasm] ⇌ 2-isopropylmalate [mitochondrion]
   Genes: OAC1

22. 2-methyl-1-butanol transport
   2-methylbutanol [cytoplasm] ⇌ 2-methylbutanol [mitochondrion]
   MetaNetX MNXR94810

23. 2-methylbutanal transport
   2-methylbutanal [cytoplasm] ⇌ 2-methylbutanal [mitochondrion]
   MetaNetX MNXR94809

24. 2-methylpropanal transport
   isobutyraldehyde [cytoplasm] ⇌ isobutyraldehyde [mitochondrion]
   MetaNetX MNXR94812

25. 2-oxobutanoate transporter
   2-oxobutanoate [cytoplasm] ⇌ 2-oxobutanoate [mitochondrion]
   Genes: AQR1 or JEN1
   MetaNetX MNXR94814

26. 2-phenylethanol transport
   2-phenylethanol [mitochondrion] ⇌ 2-phenylethanol [cytoplasm]
   MetaNetX MNXR94828

27. 3-carboxy-4-methyl-2-oxopentanoate transport
   (2S)-2-isopropyl-3-oxosuccinate [cytoplasm] ⇌ (2S)-2-isopropyl-3-oxosuccinate [mitochondrion]
   MetaNetX MNXR94859

28. 3-methyl-2-oxopentanoate transport
   (S)-3-methyl-2-oxopentanoate [cytoplasm] ⇌ (S)-3-methyl-2-oxopentanoate [mitochondrion]
   MetaNetX MNXR94926

29. 3-methylbutanal transport
   3-methylbutanal [cytoplasm] ⇌ 3-methylbutanal [mitochondrion]
   MetaNetX MNXR137944
   Note: MetaNetX ID curated (PR #220)

30. 3-octaprenyl-4-hydroxybenzoate transport
   3-hexaprenyl-4-hydroxybenzoic acid [cytoplasm] ⇌ 3-hexaprenyl-4-hydroxybenzoic acid [mitochondrion]
   MetaNetX MNXR94966

31. 4-aminobenzoate transport
   4-aminobenzoate [cytoplasm] ⇌ 4-aminobenzoate [mitochondrion]
   MetaNetX MNXR94995

32. 4-aminobutanal transport
   4-aminobutanal [cytoplasm] ⇌ 4-aminobutanal [mitochondrion]
   MetaNetX MNXR94992

33. 4-aminobutyrate transport
   gamma-aminobutyrate [cytoplasm] ⇌ gamma-aminobutyrate [mitochondrion]
   MetaNetX MNXR94993

34. 4-hydroxy-2-oxoglutarate transport
   4-hydroxy-2-oxoglutarate [cytoplasm] ⇌ 4-hydroxy-2-oxoglutarate [mitochondrion]
   MetaNetX MNXR95001

35. 4-hydroxybenzoate transport
   4-hydroxybenzoate [cytoplasm] ⇌ 4-hydroxybenzoate [mitochondrion]
   MetaNetX MNXR95013

36. 5-aminolevulinate transport
   5-aminolevulinate [cytoplasm] ⇌ 5-aminolevulinate [mitochondrion]
   MetaNetX MNXR95062

37. acetaldehyde transport
   acetaldehyde [mitochondrion] ⇌ acetaldehyde [cytoplasm]
   MetaNetX MNXR95212

38. adenine transport
   adenine [cytoplasm] ⇌ adenine [mitochondrion]
   MetaNetX MNXR95445

39. asparagine transport
   L-asparagine [cytoplasm] → L-asparagine [mitochondrion]
   Genes: GNP1
   MetaNetX MNXR96069

40. CO2 transport
   CO2 [cytoplasm] ⇌ CO2 [mitochondrion]
   MetaNetX MNXR96810

41. D-erythrose 4-phosphate transport
   D-erythrose 4-phosphate [cytoplasm] ⇌ D-erythrose 4-phosphate [mitochondrion]
   MetaNetX MNXR97843

42. dhnpt transport
   7,8-dihydroneopterin [cytoplasm] ⇌ 7,8-dihydroneopterin [mitochondrion]

43. dihydrofolate transport
   dihydrofolic acid [cytoplasm] ⇌ dihydrofolic acid [mitochondrion]
   MetaNetX MNXR97404

44. dihydropteroate transport
   7,8-dihydropteroate [cytoplasm] ⇌ 7,8-dihydropteroate [mitochondrion]
   MetaNetX MNXR142733
   Note: MetaNetX ID curated (PR #220)

45. dihydroxyacetone phosphate transport
   dihydroxyacetone phosphate [mitochondrion] ⇌ dihydroxyacetone phosphate [cytoplasm]
   Evidence: PMID 22672422
   MetaNetX MNXR97366

46. ethanol transport, mitochondrial
   ethanol [cytoplasm] ⇌ ethanol [mitochondrion]
   MetaNetX MNXR97980

47. farnesyl diphosphate transport
   farnesyl diphosphate [cytoplasm] ⇌ farnesyl diphosphate [mitochondrion]
   MetaNetX MNXR99646

48. formate transport
   formate [mitochondrion] → formate [cytoplasm]
   MetaNetX MNXR99620

49. glycerol-3-phosphate shuttle
   glycerol 3-phosphate [cytoplasm] ⇌ glycerol 3-phosphate [mitochondrion]
   Evidence: PMID 22672422
   MetaNetX MNXR100308

50. glycine transport
   L-glycine [cytoplasm] ⇌ L-glycine [mitochondrion]
   Genes: YMC1
   MetaNetX MNXR100371

51. glycoaldehyde transport
   glycolaldehyde [cytoplasm] ⇌ glycolaldehyde [mitochondrion]
   MetaNetX MNXR100061

52. guanine transport
   guanine [cytoplasm] ⇌ guanine [mitochondrion]
   MetaNetX MNXR100465

53. guanosine transport
   guanosine [cytoplasm] → guanosine [mitochondrion]
   MetaNetX MNXR100433

54. hydroxymethylglutaryl-CoA transport
   3-hydroxy-3-methylglutaryl-CoA [cytoplasm] ⇌ 3-hydroxy-3-methylglutaryl-CoA [mitochondrion]
   MetaNetX MNXR100661

55. indole-3-acetaldehyde transport
   indol-3-ylacetaldehyde [cytoplasm] ⇌ indol-3-ylacetaldehyde [mitochondrion]
   MetaNetX MNXR100791

56. indole-3-acetate transport
   indole-3-acetate [cytoplasm] ⇌ indole-3-acetate [mitochondrion]
   MetaNetX MNXR100833

57. isoamyl alcohol transport
   isoamylol [cytoplasm] ⇌ isoamylol [mitochondrion]
   MetaNetX MNXR100775

58. isobutyl alcohol transport
   isobutanol [cytoplasm] ⇌ isobutanol [mitochondrion]
   MetaNetX MNXR100780

59. L-alanine transport
   L-alanine [mitochondrion] → L-alanine [cytoplasm]
   MetaNetX MNXR95706

60. L-erythro-4-hydroxyglutamate transport
   erythro-4-hydroxy-L-glutamic acid [cytoplasm] ⇌ erythro-4-hydroxy-L-glutamic acid [mitochondrion]
   MetaNetX MNXR97841

61. L-isoleucine transport
   L-isoleucine [mitochondrion] → L-isoleucine [cytoplasm]
   MetaNetX MNXR100824

62. L-proline transport
   L-proline [cytoplasm] ⇌ L-proline [mitochondrion]
   MetaNetX MNXR103213

63. methionine transport
   L-methionine [mitochondrion] → L-methionine [cytoplasm]
   Genes: GNP1
   MetaNetX MNXR101493

64. NH3 transport
   ammonium [cytoplasm] ⇌ ammonium [mitochondrion]
   MetaNetX MNXR101950

65. O2 transport
   oxygen [cytoplasm] ⇌ oxygen [mitochondrion]
   MetaNetX MNXR102090

66. panthetheine 4'-phosphate transport
   pantetheine 4'-phosphate [cytoplasm] ⇌ pantetheine 4'-phosphate [mitochondrion]
   MetaNetX MNXR102344

67. phenylacetaldehyde transport
   phenylacetaldehyde [cytoplasm] ⇌ phenylacetaldehyde [mitochondrion]
   MetaNetX MNXR102312

68. phenylalanine transport
   L-phenylalanine [cytoplasm] → L-phenylalanine [mitochondrion]
   MetaNetX MNXR102637

69. protoporphyrinogen IX transport
   protoporphyrinogen [cytoplasm] ⇌ protoporphyrinogen [mitochondrion]
   MetaNetX MNXR103127

70. PRPP transport
   PRPP [cytoplasm] ⇌ PRPP [mitochondrion]
   MetaNetX MNXR103216

71. pyrophosphate transport
   diphosphate [cytoplasm] ⇌ diphosphate [mitochondrion]
   MetaNetX MNXR103112

72. quinolinate transport
   quinolinate [cytoplasm] ⇌ quinolinate [mitochondrion]
   MetaNetX MNXR103401

73. riboflavin transport
   riboflavin [cytoplasm] → riboflavin [mitochondrion]
   MetaNetX MNXR104033

74. S-adenosyl-L-homocysteine transport
   S-adenosyl-L-homocysteine [cytoplasm] ⇌ S-adenosyl-L-homocysteine [mitochondrion]
   MetaNetX MNXR95626

75. serine transport
   L-serine [cytoplasm] ⇌ L-serine [mitochondrion]
   Genes: GNP1
   MetaNetX MNXR104354

76. threonine transport
   L-threonine [cytoplasm] → L-threonine [mitochondrion]
   Genes: GNP1
   MetaNetX MNXR104852

77. tryptophan transport
   L-tryptophan [cytoplasm] → L-tryptophan [mitochondrion]
   MetaNetX MNXR104949

78. tryptophol transport
   tryptophol [cytoplasm] ⇌ tryptophol [mitochondrion]
   MetaNetX MNXR100834

79. tyrosine transport
   L-tyrosine [cytoplasm] → L-tyrosine [mitochondrion]
   MetaNetX MNXR105002

80. valine transport
   L-valine [cytoplasm] ⇌ L-valine [mitochondrion]
   MetaNetX MNXR105190

81. water diffusion
   H2O [cytoplasm] ⇌ H2O [mitochondrion]
   MetaNetX MNXR98641

82. proton leak
   H+ [cytoplasm] → H+ [mitochondrion]
   Evidence: PMID 22672422
   MetaNetX MNXR100765

83. heme a transport
   heme a [mitochondrion] ⇌ heme a [cytoplasm]

84. N-acetyl-L-glutamate transport
   N-acetyl-L-glutamate [cytoplasm] ⇌ N-acetyl-L-glutamate [mitochondrion]
   Note: added after the Biolog update (PR #149); N-acetyl-L-glutamate_N Source

85. nicotinate transport
   H+ [cytoplasm] + nicotinate [cytoplasm] ⇌ H+ [mitochondrion] + nicotinate [mitochondrion]
   MetaNetX MNXR101858
   Note: added after Gapfilling (PR #185); seed:rxn12806; unknown transporter

86. propionyl-CoA transport
   ATP [cytoplasm] + H2O [cytoplasm] + propionyl-CoA [cytoplasm] → ADP [mitochondrion] + H+ [mitochondrion] + phosphate [mitochondrion] + propionyl-CoA [mitochondrion]
   MetaNetX MNXR106312
   Note: added after Gapfilling (PR #185); unknown transporter

87. oleate transport
   oleate [cytoplasm] ⇌ oleate [mitochondrion]
   MetaNetX MNXR99110
   Note: added after Gapfilling (PR #185); rhea:33655; unknown transporter

88. L-glutamine transport
   L-glutamine [cytoplasm] ⇌ L-glutamine [mitochondrion]
   MetaNetX MNXR100259
   Note: added after Gapfilling (PR #185); seed:rxn08625; unknown transporter

89. O-acetyl-L-serine transport
   O-acetyl-L-serine [cytoplasm] ⇌ O-acetyl-L-serine [mitochondrion]
   MetaNetX MNXR95416
   Note: added after Gapfilling (PR #185); rhea:29659;unknown transporter

90. hydrogen sulfide transport
   hydrogen sulfide [cytoplasm] ⇌ hydrogen sulfide [mitochondrion]
   MetaNetX MNXR100494
   Note: added after Gapfilling (PR #185); seed:rxn08689; unknown transporter

91. L-cysteinylglycine transport
   H+ [cytoplasm] + L-cysteinylglycine [cytoplasm] ⇌ H+ [mitochondrion] + L-cysteinylglycine [mitochondrion]
   MetaNetX MNXR97002
   Note: added after Gapfilling (PR #185); seed:rxn05529; unknown transporter

92. thiosulfate transport
   thiosulfate [cytoplasm] ⇌ thiosulfate [mitochondrion]
   MetaNetX MNXR104966
   Note: added after Gapfilling (PR #185); rhea:32807; unknown transporter

93. sulphite transport
   sulphite [cytoplasm] ⇌ sulphite [mitochondrion]
   MetaNetX MNXR104460
   Note: added after Gapfilling (PR #185); seed:rxn09260; unknown transporter

94. ethyl hexanoate transport, mitochondrial
   ethyl hexanoate [mitochondrion] ⇌ ethyl hexanoate [cytoplasm]
   Note: added for FA ester pathways (PR #190)

95. ethyl octanoate transport, mitochondrial
   ethyl octanoate [mitochondrion] ⇌ ethyl octanoate [cytoplasm]
   Note: added for FA ester pathways (PR #190)

96. ethyl butanoate transport, mitochondrial
   ethyl butanoate [mitochondrion] ⇌ ethyl butanoate [cytoplasm]
   Note: added for FA ester pathways (PR #190)

97. hexyl acetate transport, mitochondrial
   hexyl acetate [mitochondrion] → hexyl acetate [cytoplasm]
   Note: added for FA ester pathways (PR #190)

98. ethyl decanoate transport, mitochondrial
   ethyl decanoate [mitochondrion] → ethyl decanoate [cytoplasm]
   Note: added for FA ester pathways (PR #190)

99. ethyl acetate transport, mitochondrial
   ethyl acetate [mitochondrion] → ethyl acetate [cytoplasm]
   Note: added for FA ester pathways (PR #190)

100. 1-propyl alcohol transport, mitochondrial
   propanol [mitochondrion] ⇌ propanol [cytoplasm]
   Note: added for FA ester pathways (PR #190)

101. methionol transport, mitochondrial
   methionol [mitochondrion] ⇌ methionol [cytoplasm]
   Note: added for FA ester pathways (PR #190)

102. tyrosol transport, mitochondrial
   tyrosol [mitochondrion] ⇌ tyrosol [cytoplasm]
   Note: added for FA ester pathways (PR #190)

103. ethyl propionate transport, mitochondrial
   ethyl propionate [mitochondrion] ⇌ ethyl propionate [cytoplasm]
   Note: added for FA ester pathways (PR #190)

104. polyphosphate transport, c-m
   H+ [cytoplasm] + polyphosphate [cytoplasm] ⇌ H+ [mitochondrion] + polyphosphate [mitochondrion]
   Note: Volatile esters and polyphosphate curation (PR #337)